AGORA2 Staphylococcus aureus M1062: Cholesterol metabolism
Organism: Staphylococcus aureus M1062
6 reactions and 5 genes.

- Dimethylallyl diphosphate + Isopentenyl diphosphate => Geranyl diphosphate + Diphosphate in the cytosol. Dimethylallyltranstransferase (EC 2.5.1.1), encoded by unknown genes and WUY_RS10995 and unknown gene. Rhea 22411; KEGG R01658; MetaNetX MNXR97512.
- Geranyl diphosphate + Isopentenyl diphosphate => Farnesyl diphosphate + Diphosphate in the cytosol. Geranyltranstransferase (EC 2.5.1.10), encoded by WUY_RS10995 and unknown genes. Rhea 19364; KEGG R02003; MetaNetX MNXR99634.
- 2 Farnesyl diphosphate => Dehydrosqualene + 2 Diphosphate in the cytosol. farnesyl-diphosphate:farnesyl-diphosphate farnesyltransferase (4,4-diapophytoene forming), encoded by WUY_RS16490. MetaNetX MNXR67183.
- Farnesyl diphosphate + Isopentenyl diphosphate => 2-trans,6-trans,10-trans-geranylgeranyl diphosphate(3-) + Diphosphate in the cytosol. Farnesyltranstransferase (EC 2.5.1.29), encoded by WUY_RS10740 or WUY_RS10750. MetaNetX MNXR55435.
- Farnesyl diphosphate + Isopentenyl diphosphate => Diphosphate + trans,trans,cis-Geranylgeranyl diphosphate in the cytosol. Farnesyltranstransferase (Trans, Trans, Cis-Geranylgeranyl Diphosphate-Generating) (EC 2.5.1.-), encoded by WUY_RS09715. MetaNetX MNXR99666.
- Coenzyme A + (R)-mevalonate + 2 Nicotinamide adenine dinucleotide phosphate <=> 2 proton + Hydroxymethylglutaryl-CoA + 2 Nicotinamide adenine dinucleotide phosphate - reduced in the cytosol. (R)-Mevalonate:NADP+ Oxidoreductase (Coa Acylating) (EC 1.1.1.34), no gene assigned. MetaNetX MNXR2981.